One subsystem of Path2Models BMID000000142131, a genome-scale metabolic model of Spirochaeta thermophila (strain ATCC 700085 / DSM 6578 / Z-1203): 1 reaction and 1 gene.
The model assigns no subsystems; reactions are grouped by the KEGG pathway of their KEGG reaction, so a group may be only a fragment of its pathway. Arrows are two-way because the pipeline did not curate directions.

reaction | equation | compartment | EC | gene rule | PMID
benzene,NADH:oxygene 1,2-oxidoreductase | H(+) + NADH(2-) + benzene + dioxygen ⇌ cis-1,2-dihydrobenzene-1,2-diol + NAD(+) | intracellular | 1.14.12.3 | Spith_0593 | -

Subsystem: Benzoate degradation